One subsystem of AGORA2 Enterococcus gilvus CR1, a genome-scale metabolic model of Enterococcus gilvus CR1, version 2.01: 13 reactions and 3 genes.

1. R04987, EC 1.14.13.-
   2-Octaprenylphenol + proton + Nicotinamide adenine dinucleotide phosphate - reduced + O2 => 2-Octaprenyl-6-hydroxyphenol + Water + Nicotinamide adenine dinucleotide phosphate  (cytosol)
   Genes: EGCR1_RS09690

2. 2-octaprenyl-6-methoxyphenol hydroxylase (anaerobic), EC 1.14.13.-
   2-Octaprenyl-6-methoxyphenol + 2 ATP + 3 Water + Nicotinamide adenine dinucleotide => 2-Octaprenyl-6-methoxy-1,4-benzoquinol + 2 ADP + 3 proton + Nicotinamide adenine dinucleotide - reduced + 2 hydrogenphosphate  (cytosol)

3. 2-Octaprenyl-6-methoxy-benzoquinol methylase, EC 2.1.1.201
   2-Octaprenyl-6-methoxy-1,4-benzoquinol + S-Adenosyl-L-methionine => 2-Octaprenyl-3-methyl-6-methoxy- 1,4-benzoquinol + S-Adenosyl-L-homocysteine + proton  (cytosol)

4. 2-Octaprenyl-3-methyl-6-methoxy-1,4-benzoquinol hydroxylase (anaerobic), EC 1.14.13.-
   2-Octaprenyl-3-methyl-6-methoxy- 1,4-benzoquinol + 2 ATP + 3 Water + Nicotinamide adenine dinucleotide => 2-Octaprenyl-3-methyl-5-hydroxy-6-methoxy-1,4-benzoquinol + 2 ADP + 3 proton + Nicotinamide adenine dinucleotide - reduced + 2 hydrogenphosphate  (cytosol)

5. 3-Dimethylubiquinonol 3-methyltransferase, EC 2.1.1.64
   2-Octaprenyl-3-methyl-5-hydroxy-6-methoxy-1,4-benzoquinol + S-Adenosyl-L-methionine => S-Adenosyl-L-homocysteine + proton + Ubiquinol-8  (cytosol)

6. S-adenosylmethione:2-demthylmenaquinone methyltransferase (menaquinone 7), reversed, EC 2.1.1.163
   S-Adenosyl-L-homocysteine + proton + Menaquinone 7 => 2-Demethylmenaquinone 7 + S-Adenosyl-L-methionine  (cytosol)

7. 1,4-dihydroxy-2-naphthoate polyprenyltransferase, EC 2.5.1.74
   2-Demethylmenaquinone 7 + Carbon dioxide + Nicotinamide adenine dinucleotide - reduced + Diphosphate => 1,4-Dihydroxy-2-naphthoate + all-trans-Heptaprenyl diphosphate + Nicotinamide adenine dinucleotide  (cytosol)

8. 1,4-dihydroxy-2-naphthoate octaprenyltransferase, EC 2.5.1.74
   1,4-Dihydroxy-2-naphthoate + proton + all-trans-Octaprenyl diphosphate => 2-Demethylmenaquinol 8 + Carbon dioxide + Diphosphate  (cytosol)

9. S-adenosylmethione:2-demthylmenaquinole methyltransferase (menaquinone 8), EC 2.1.1.163
   2-Demethylmenaquinol 8 + S-Adenosyl-L-methionine => S-Adenosyl-L-homocysteine + proton + Menaquinol 8  (cytosol)

10. 2-heptaprenyl-1,4-naphthoquinone methyltransferase (EC 2.1.1.163), EC 2.1.1.-
   S-Adenosyl-L-methionine + Demethylphylloquinone <=> S-Adenosyl-L-homocysteine + proton + phylloquinone  (cytosol)
   Genes: EGCR1_RS16750

11. S-adenosylmethione:2-demthylmenaquinone methyltransferase (menaquinone 8)
   2-Demethylmenaquinone 8 + S-Adenosyl-L-methionine => S-Adenosyl-L-homocysteine + proton + Menaquinone 8  (cytosol)
   Genes: EGCR1_RS16750

12. 2-Octaprenylphenol hydroxylase (anaerobic)
   2-Octaprenylphenol + 2 ATP + 3 Water + Nicotinamide adenine dinucleotide => 2-Octaprenyl-6-hydroxyphenol + 2 ADP + 3 proton + Nicotinamide adenine dinucleotide - reduced + 2 hydrogenphosphate  (cytosol)

13. 2-succinyl-5-enolpyruvyl-6-hydroxy-3-cyclohexene-1-carboxylic-acid synthase, EC 2.2.1.9
   2-Oxoglutarate + proton + Isochorismate => 2-Succinyl-5-enolpyruvyl-6-hydroxy-3-cyclohexene-1-carboxylate + Carbon dioxide  (cytosol)
   Genes: EGCR1_RS10130

Subsystem: Ubiquinone and other terpenoid-quinone biosynthesis